One subsystem of Model Exported from COBRA Toolbox (LucianaMartins26/DielModels), a genome-scale metabolic model of Arabidopsis thaliana: 1 reaction.

Boundary reactions, unknownCompartment3, closed by default: L-Serine_c.

Subsystem: Serine transport